L_lactis_3A (DriesClose/Validation-PaRMMoSaHN): CDP-6-deoxy-D-gulose biosynthesis
Organism: an organism or community that the file does not name
5 reactions and 1 gene.

1. alpha-D-Glucose 1-phosphate 1,6-phosphomutase, EC 5.4.2.2, 2.7.5.1
   Glucose-1-phosphate <-> D-glucose-6-phosphate  (cytosol)

2. D-Ribose 1,5-phosphomutase, EC 5.4.2.7, 2.7.5.6
   Ribose 1-phosphate <-> ribose-5-phosphate  (cytosol)
   Genes: EABAIN_05320

3. alpha-D-Hexose 1-phosphate 1,6-phosphomutase, EC 5.4.2.2, 2.7.5.1
   alpha-D-Hexose 1-phosphate <-> alpha-D-Hexose 6-phosphate  (cytosol)

4. alpha-D-glucose 1,6-phosphomutase, EC 5.4.2.2, 2.7.5.1
   Glucose-1-phosphate <-> beta-D-Glucose 6-phosphate  (cytosol)

5. D-Ribose 1,5-phosphomutase, EC 5.4.2.7, 2.7.5.6
   Ribose 1-phosphate <-> alpha-D-Ribose 5-phosphate  (cytosol)
   Genes: EABAIN_05320